One subsystem of Lactobacillus plantarum strain FlyG10.1.9 (Tjmoutinho/Lactobacillus), a genome-scale metabolic model of Lactiplantibacillus plantarum: 8 reactions and 9 genes.
The model file names no subsystems; reactions are grouped by the subsystem or pathway that their identifiers have in BiGG, VMH, KEGG or MetaCyc, so a group may be only a fragment of its pathway.

- H2O + Nicotinamide => NH3 + Niacin in the cytosol. Nicotinamide amidohydrolase (EC 3.5.1.19, 3.5.1.4), encoded by 1590_._616_._peg_._2407.
- PPi + Nicotinate ribonucleotide <=> PRPP + Niacin in the cytosol. Nicotinate D-ribonucleotide:diphosphate phosphoribosyltransferase (EC 2.4.2.11), encoded by 1590_._616_._peg_._2705 or 1590_._616_._peg_._977.
- H+ + PRPP + Quinolinate => CO2 + PPi + Nicotinate ribonucleotide in the cytosol. Nicotinate-nucleotide:pyrophosphate phosphoribosyltransferase (carboxylating) (EC 2.4.2.19), encoded by 1590_._616_._peg_._2338.
- ATP + Nicotinate ribonucleotide <=> PPi + Deamido-NAD in the cytosol. ATP:nicotinamide-nucleotide adenylyltransferase (EC 2.7.7.1, 2.7.7.18), encoded by 1590_._616_._peg_._750 or 1590_._616_._peg_._750.
- ATP + NH3 + Deamido-NAD => NAD + PPi + AMP + 2 H+ in the cytosol. deamido-NAD+:ammonia ligase (AMP-forming) (EC 6.3.1.5, 6.3.5.1), encoded by 1590_._616_._peg_._976.
- ATP + N-Ribosylnicotinamide <=> ADP + H+ + Nicotinamide ribonucleotide in the cytosol. ATP:N-ribosylnicotinamide 5'-phosphotransferase (EC 2.7.1.22), encoded by 1590_._616_._peg_._2612 or 1590_._616_._peg_._2859.
- ATP + Nicotinamide ribonucleotide <=> NAD + PPi in the cytosol. ATP:nicotinamide-nucleotide adenylyltransferase (EC 2.7.7.1, 2.7.7.18), encoded by 1590_._616_._peg_._750.
- ATP + NAD <=> NADP + ADP + H+ in the cytosol. ATP:NAD+ 2'-phosphotransferase (EC 2.7.1.23), encoded by 1590_._616_._peg_._1855.

Subsystem: Nicotinate and nicotinamide metabolism